One subsystem of blankName (saracardoso/Metabolic_Models), a genome-scale metabolic model of Homo sapiens: 4034 reactions and 586 genes (part 5 of 20).

671. MAR05783
   alanine [cytosol] + Na+ [extracellular] + threonine [extracellular] → alanine [extracellular] + Na+ [cytosol] + threonine [cytosol]
   Genes: SLC7A6 or SLC1A5 or SLC1A4
   Evidence: PMID 14770309, 14770310 Closed in the default model.

672. MAR05615
   alanine [extracellular] + homoserine [cytosol] + Na+ [extracellular] → alanine [cytosol] + homoserine [extracellular] + Na+ [cytosol]
   Genes: SLC7A6 or SLC7A5
   Evidence: PMID 14770309, 14770310

673. MAR05798
   alanine [cytosol] + homoserine [extracellular] + Na+ [extracellular] → alanine [extracellular] + homoserine [cytosol] + Na+ [cytosol]
   Genes: SLC7A6
   Evidence: PMID 14770309, 14770310

674. MAR05616
   alanine [extracellular] + isoleucine [cytosol] + Na+ [extracellular] → alanine [cytosol] + isoleucine [extracellular] + Na+ [cytosol]
   Genes: SLC7A6 or SLC7A5
   Evidence: PMID 14770309, 14770310

675. MAR05813
   alanine [cytosol] + isoleucine [extracellular] + Na+ [extracellular] → alanine [extracellular] + isoleucine [cytosol] + Na+ [cytosol]
   Genes: SLC7A6
   Evidence: PMID 14770309, 14770310

676. MAR05832
   alanine [extracellular] + lysine [cytosol] + Na+ [extracellular] → alanine [cytosol] + lysine [extracellular] + Na+ [cytosol]
   Genes: SLC7A6
   Evidence: PMID 14770309, 14770310

677. MAR05908
   alanine [cytosol] + lysine [extracellular] → alanine [extracellular] + lysine [cytosol]
   Genes: SLC7A9 and SLC7A6 and SLC3A1
   Evidence: PMID 14770309, 14770310

678. MAR05833
   alanine [extracellular] + arginine [cytosol] + Na+ [extracellular] → alanine [cytosol] + arginine [extracellular] + Na+ [cytosol]
   Genes: SLC7A6
   Evidence: PMID 14770309, 14770310

679. MAR05924
   alanine [cytosol] + arginine [extracellular] → alanine [extracellular] + arginine [cytosol]
   Genes: SLC7A9 and SLC7A6 and SLC3A1
   Evidence: PMID 14770309, 14770310

680. MAR05834
   alanine [extracellular] + Na+ [extracellular] + ornithine [cytosol] → alanine [cytosol] + Na+ [cytosol] + ornithine [extracellular]
   Genes: SLC7A6
   Evidence: PMID 14770309, 14770310

681. MAR05940
   alanine [cytosol] + ornithine [extracellular] → alanine [extracellular] + ornithine [cytosol]
   Genes: SLC7A9 and SLC7A6 and SLC3A1
   Evidence: PMID 14770309, 14770310

682. MAR05835
   alanine [extracellular] + histidine [cytosol] + Na+ [extracellular] → alanine [cytosol] + histidine [extracellular] + Na+ [cytosol]
   Genes: SLC7A6
   Evidence: PMID 14770309, 14770310

683. MAR05956
   alanine [cytosol] + histidine [extracellular] → alanine [extracellular] + histidine [cytosol]
   Genes: SLC7A9 and SLC7A6 and SLC3A1
   Evidence: PMID 14770309, 14770310

684. MAR05836
   alanine [extracellular] + citrulline [cytosol] + Na+ [extracellular] → alanine [cytosol] + citrulline [extracellular] + Na+ [cytosol]
   Genes: SLC7A6
   Evidence: PMID 14770309, 14770310

685. MAR05972
   alanine [cytosol] + citrulline [extracellular] → alanine [extracellular] + citrulline [cytosol]
   Genes: SLC7A9 and SLC7A6 and SLC3A1
   Evidence: PMID 14770309, 14770310

686. MAR06372
   alanine [extracellular] + H+ [extracellular] → alanine [cytosol] + H+ [cytosol]
   Genes: SLC36A1 or SLC36A4 or SLC36A3 or SLC36A2
   Evidence: PMID 12748860 Closed in the default model.

687. MAR05113
   alanine [cytosol] → alanine [mitochondria]
   Genes: SFXN1
   Evidence: PMID 30442778

688. MAR04790
   alanine [cytosol] → alanine [peroxisome] Closed in the default model.

689. L-Alanine Reversible Transport via Proton Symport, Lysosomal
   alanine [lysosome] + H+ [lysosome] ⇌ alanine [cytosol] + H+ [cytosol]
   Genes: SLC36A1
   Evidence: PMID 11390972, 11959859

690. Transport of L-Cystine in Exchange of L-Alanine by B0, +At Transporter
   alanine [cytosol] + cystine [extracellular] → alanine [extracellular] + cystine [cytosol]
   Genes: SLC7A9 and SLC3A1
   Evidence: PMID 10958334, 19184091, 18195088, 11546643 Closed in the default model.

691. MAR09605
   alanine [extracellular] + H+ [cytosol] + Na+ [extracellular] → alanine [cytosol] + H+ [extracellular] + Na+ [cytosol]
   Genes: SLC38A5

692. Transport of Alanine by Y+Lat1 Or Y+Lat2 with Symporter of H
   alanine [extracellular] + arginine [cytosol] + H+ [extracellular] → alanine [cytosol] + arginine [extracellular] + H+ [cytosol]
   Genes: (SLC7A6 and SLC3A2) or (SLC7A7 and SLC3A2)
   Evidence: PMID 11546643, 18195088

693. MAR05068
   arginine [extracellular] → arginine [cytosol]
   Genes: SLC7A2 or SLC38A4 or SLC7A1 or SLC7A3
   Evidence: PMID 17466261, 7718542, 10049700, 10072483, 10391915, 10574970, 11004451, 11311135, 11389679, 11557028, 11564694, 11742812, 11827462, 12117417, 12824232, 14574404, 14770310, 7690540, 9751058, 9759917, 12883891, 16288981, 1904693, 4424190, 6432599, 9868191, 15465786, 16082501 Closed in the default model.

694. MAR05578
   arginine [cytosol] + lysine [extracellular] ⇌ arginine [extracellular] + lysine [cytosol]
   Genes: SLC7A6 or SLC7A5 or SLC3A2
   Evidence: PMID 14770309, 14770310

695. MAR05582
   arginine [cytosol] + ornithine [extracellular] ⇌ arginine [extracellular] + ornithine [cytosol]
   Genes: SLC7A6 or SLC7A5
   Evidence: PMID 14770309, 14770310

696. MAR05583
   arginine [cytosol] + histidine [extracellular] ⇌ arginine [extracellular] + histidine [cytosol]
   Genes: SLC7A6 or SLC7A5
   Evidence: PMID 14770309, 14770310

697. MAR05584
   arginine [cytosol] + citrulline [extracellular] ⇌ arginine [extracellular] + citrulline [cytosol]
   Genes: SLC7A6 or SLC7A5
   Evidence: PMID 14770309, 14770310

698. MAR05923
   arginine [extracellular] + glycine [cytosol] → arginine [cytosol] + glycine [extracellular]
   Genes: SLC7A9 and SLC7A6 and SLC3A1
   Evidence: PMID 14770309, 14770310

699. MAR05828
   arginine [cytosol] + glycine [extracellular] + Na+ [extracellular] → arginine [extracellular] + glycine [cytosol] + Na+ [cytosol]
   Genes: SLC7A6
   Evidence: PMID 14770309, 14770310

700. MAR05925
   arginine [extracellular] + glutamine [cytosol] → arginine [cytosol] + glutamine [extracellular]
   Genes: SLC7A9 and SLC7A6 and SLC3A1
   Evidence: PMID 14770309, 14770310

701. MAR05838
   arginine [cytosol] + glutamine [extracellular] + Na+ [extracellular] → arginine [extracellular] + glutamine [cytosol] + Na+ [cytosol]
   Genes: SLC7A6
   Evidence: PMID 14770309, 14770310

702. MAR05926
   arginine [extracellular] + serine [cytosol] → arginine [cytosol] + serine [extracellular]
   Genes: SLC7A9 and SLC7A6 and SLC3A1
   Evidence: PMID 14770309, 14770310

703. MAR05843
   arginine [cytosol] + Na+ [extracellular] + serine [extracellular] → arginine [extracellular] + Na+ [cytosol] + serine [cytosol]
   Genes: SLC7A6
   Evidence: PMID 14770309, 14770310

704. MAR05927
   arginine [extracellular] + methionine [cytosol] → arginine [cytosol] + methionine [extracellular]
   Genes: SLC7A9 and SLC7A6 and SLC3A1
   Evidence: PMID 14770309, 14770310

705. MAR05848
   arginine [cytosol] + methionine [extracellular] + Na+ [extracellular] → arginine [extracellular] + methionine [cytosol] + Na+ [cytosol]
   Genes: SLC7A6
   Evidence: PMID 14770309, 14770310

706. MAR05928
   arginine [extracellular] + tryptophan [cytosol] → arginine [cytosol] + tryptophan [extracellular]
   Genes: SLC7A9 and SLC7A6 and SLC3A1
   Evidence: PMID 14770309, 14770310

707. MAR05853
   arginine [cytosol] + Na+ [extracellular] + tryptophan [extracellular] → arginine [extracellular] + Na+ [cytosol] + tryptophan [cytosol]
   Genes: SLC7A6
   Evidence: PMID 14770309, 14770310

708. MAR05929
   arginine [extracellular] + phenylalanine [cytosol] → arginine [cytosol] + phenylalanine [extracellular]
   Genes: SLC7A9 and SLC7A6 and SLC3A1
   Evidence: PMID 14770309, 14770310

709. MAR05858
   arginine [cytosol] + Na+ [extracellular] + phenylalanine [extracellular] → arginine [extracellular] + Na+ [cytosol] + phenylalanine [cytosol]
   Genes: SLC7A6
   Evidence: PMID 14770309, 14770310

710. MAR05930
   arginine [extracellular] + tyrosine [cytosol] → arginine [cytosol] + tyrosine [extracellular]
   Genes: SLC7A9 and SLC7A6 and SLC3A1
   Evidence: PMID 14770309, 14770310

711. MAR05863
   arginine [cytosol] + Na+ [extracellular] + tyrosine [extracellular] → arginine [extracellular] + Na+ [cytosol] + tyrosine [cytosol]
   Genes: SLC7A6
   Evidence: PMID 14770309, 14770310

712. MAR05931
   arginine [extracellular] + cysteine [cytosol] → arginine [cytosol] + cysteine [extracellular]
   Genes: SLC7A9 and SLC7A6 and SLC3A1
   Evidence: PMID 14770309, 14770310

713. MAR05868
   arginine [cytosol] + cysteine [extracellular] + Na+ [extracellular] → arginine [extracellular] + cysteine [cytosol] + Na+ [cytosol]
   Genes: SLC7A6
   Evidence: PMID 14770309, 14770310

714. MAR05932
   arginine [extracellular] + leucine [cytosol] → arginine [cytosol] + leucine [extracellular]
   Genes: SLC7A9 and SLC7A6 and SLC3A1
   Evidence: PMID 14770309, 14770310

715. MAR05873
   arginine [cytosol] + leucine [extracellular] + Na+ [extracellular] → arginine [extracellular] + leucine [cytosol] + Na+ [cytosol]
   Genes: SLC7A6 or SLC7A7 or SLC3A2
   Evidence: PMID 14770309, 14770310 Closed in the default model.

716. MAR05933
   arginine [extracellular] + proline [cytosol] → arginine [cytosol] + proline [extracellular]
   Genes: SLC7A9 and SLC7A6 and SLC3A1
   Evidence: PMID 14770309, 14770310

717. MAR05878
   arginine [cytosol] + Na+ [extracellular] + proline [extracellular] → arginine [extracellular] + Na+ [cytosol] + proline [cytosol]
   Genes: SLC7A6
   Evidence: PMID 14770309, 14770310

718. MAR05934
   arginine [extracellular] + asparagine [cytosol] → arginine [cytosol] + asparagine [extracellular]
   Genes: SLC7A9 and SLC7A6 and SLC3A1
   Evidence: PMID 14770309, 14770310

719. MAR05883
   arginine [cytosol] + asparagine [extracellular] + Na+ [extracellular] → arginine [extracellular] + asparagine [cytosol] + Na+ [cytosol]
   Genes: SLC7A6
   Evidence: PMID 14770309, 14770310

720. MAR05935
   arginine [extracellular] + valine [cytosol] → arginine [cytosol] + valine [extracellular]
   Genes: SLC7A9 and SLC7A6 and SLC3A1
   Evidence: PMID 14770309, 14770310

721. MAR05888
   arginine [cytosol] + Na+ [extracellular] + valine [extracellular] → arginine [extracellular] + Na+ [cytosol] + valine [cytosol]
   Genes: SLC7A6
   Evidence: PMID 14770309, 14770310

722. MAR05936
   arginine [extracellular] + threonine [cytosol] → arginine [cytosol] + threonine [extracellular]
   Genes: SLC7A9 and SLC7A6 and SLC3A1
   Evidence: PMID 14770309, 14770310

723. MAR05893
   arginine [cytosol] + Na+ [extracellular] + threonine [extracellular] → arginine [extracellular] + Na+ [cytosol] + threonine [cytosol]
   Genes: SLC7A6
   Evidence: PMID 14770309, 14770310

724. MAR05937
   arginine [extracellular] + homoserine [cytosol] → arginine [cytosol] + homoserine [extracellular]
   Genes: SLC7A9 and SLC7A6 and SLC3A1
   Evidence: PMID 14770309, 14770310

725. MAR05898
   arginine [cytosol] + homoserine [extracellular] + Na+ [extracellular] → arginine [extracellular] + homoserine [cytosol] + Na+ [cytosol]
   Genes: SLC7A6
   Evidence: PMID 14770309, 14770310

726. MAR05938
   arginine [extracellular] + isoleucine [cytosol] → arginine [cytosol] + isoleucine [extracellular]
   Genes: SLC7A9 and SLC7A6 and SLC3A1
   Evidence: PMID 14770309, 14770310

727. MAR05903
   arginine [cytosol] + isoleucine [extracellular] + Na+ [extracellular] → arginine [extracellular] + isoleucine [cytosol] + Na+ [cytosol]
   Genes: SLC7A6
   Evidence: PMID 14770309, 14770310

728. MAR08629
   arginine [extracellular] + Na+ [extracellular] → arginine [cytosol] + Na+ [cytosol]
   Genes: SLC6A14 Closed in the default model.

729. MAR06299
   arginine [cytosol] + lysine [mitochondria] + H+ [inner mitochondria] → arginine [mitochondria] + H+ [mitochondria] + lysine [cytosol]
   Genes: SLC25A2
   Evidence: PMID 14598172 Closed in the default model.

730. MAR06300
   arginine [mitochondria] + lysine [cytosol] + H+ [inner mitochondria] → arginine [cytosol] + H+ [mitochondria] + lysine [mitochondria]
   Genes: SLC25A2
   Evidence: PMID 14598172 Closed in the default model.

731. MAR06308
   arginine [cytosol] + ornithine [mitochondria] + H+ [inner mitochondria] → arginine [mitochondria] + H+ [mitochondria] + ornithine [cytosol]
   Genes: SLC25A15 or SLC25A2
   Evidence: PMID 14598172

732. MAR06307
   arginine [mitochondria] + ornithine [cytosol] + H+ [inner mitochondria] → arginine [cytosol] + H+ [mitochondria] + ornithine [mitochondria]
   Genes: SLC25A15 or SLC25A2
   Evidence: PMID 14598172 Closed in the default model.

733. MAR06310
   arginine [cytosol] + histidine [mitochondria] + H+ [inner mitochondria] → arginine [mitochondria] + H+ [mitochondria] + histidine [cytosol]
   Genes: SLC25A2
   Evidence: PMID 14598172 Closed in the default model.

734. MAR06309
   arginine [mitochondria] + H+ [cytosol] + histidine [cytosol] → arginine [cytosol] + H+ [mitochondria] + histidine [mitochondria]
   Genes: SLC25A2
   Evidence: PMID 14598172 Closed in the default model.

735. MAR06312
   arginine [cytosol] + citrulline [mitochondria] + H+ [inner mitochondria] → arginine [mitochondria] + citrulline [cytosol] + H+ [mitochondria]
   Genes: SLC25A2
   Evidence: PMID 14598172 Closed in the default model.

736. MAR06311
   arginine [mitochondria] + citrulline [cytosol] + H+ [cytosol] → arginine [cytosol] + citrulline [mitochondria] + H+ [mitochondria]
   Genes: SLC25A2
   Evidence: PMID 14598172 Closed in the default model.

737. MAR06323
   arginine [cytosol] + H+ [inner mitochondria] → arginine [mitochondria] + H+ [mitochondria]
   Genes: SLC25A15 or SLC25A2
   Evidence: PMID 14598172, 18406340 Closed in the default model.

738. MAR06324
   arginine [mitochondria] + H+ [cytosol] → arginine [cytosol] + H+ [mitochondria]
   Genes: SLC25A15 or SLC25A2
   Evidence: PMID 14598172, 8132483 Closed in the default model.

739. Arginine Mitochondrial Transport via Ornithine Carrier, EC 4.3.2.1
   arginine [cytosol] + H+ [mitochondria] → arginine [mitochondria] + H+ [cytosol]
   Genes: SLC25A15 or SLC25A2
   Evidence: PMID 14598172 Closed in the default model.

740. Transport of Glutamine by Y+Lat1 Or Y+Lat2 with Symporter of H
   arginine [cytosol] + glutamine [extracellular] + H+ [extracellular] → arginine [extracellular] + glutamine [cytosol] + H+ [cytosol]
   Genes: (SLC7A6 and SLC3A2) or (SLC7A7 and SLC3A2)
   Evidence: PMID 11546643, 18195088

741. MAR09592
   arginine [extracellular] + chloride [extracellular] + 2 Na+ [extracellular] → arginine [cytosol] + chloride [cytosol] + 2 Na+ [cytosol]
   Genes: SLC6A9 or SLC6A14 Closed in the default model.

742. Transport of L-Histidine by Y+Lat1 Or Y+Lat2 Transporters
   arginine [cytosol] + histidine [extracellular] + Na+ [extracellular] → arginine [extracellular] + histidine [cytosol] + Na+ [cytosol]
   Genes: (SLC7A6 and SLC3A2) or (SLC7A7 and SLC3A2)
   Evidence: PMID 11546643, 18195088

743. Arginine Transport by B0At3
   arginine [extracellular] + chloride [extracellular] + Na+ [extracellular] → arginine [cytosol] + chloride [cytosol] + Na+ [cytosol]
   Genes: CLTRN and SLC6A18 Closed in the default model.

744. Transport of Histidine by Y+Lat1 Or Y+Lat2 with Symporter of H
   arginine [cytosol] + H+ [extracellular] + histidine [extracellular] → arginine [extracellular] + H+ [cytosol] + histidine [cytosol]
   Genes: (SLC7A6 and SLC3A2) or (SLC7A7 and SLC3A2)
   Evidence: PMID 11546643, 18195088

745. Putrescine Export via Putrescine/Arginine Exchanger, EC 3.6.3.44
   arginine [extracellular] + putrescine [cytosol] → arginine [cytosol] + putrescine [extracellular]
   Genes: SLC7A7 and SLC3A2

746. Transport of Leucine by Y+Lat1 Or Y+Lat2 with Symporter of H
   arginine [cytosol] + H+ [extracellular] + leucine [extracellular] → arginine [extracellular] + H+ [cytosol] + leucine [cytosol]
   Genes: (SLC7A6 and SLC3A2) or (SLC7A7 and SLC3A2)
   Evidence: PMID 11546643, 18195088

747. Transport by Y+Lat-2 into Extracellular Space
   arginine [extracellular] + N1-acetylspermidine [cytosol] → arginine [cytosol] + N1-acetylspermidine [extracellular]
   Genes: SLC7A6 and SLC3A2
   Evidence: PMID 18660501

748. Transport of Methionine by Y+Lat1 Or Y+Lat2 with Symporter of H
   arginine [cytosol] + H+ [extracellular] + methionine [extracellular] → arginine [extracellular] + H+ [cytosol] + methionine [cytosol]
   Genes: (SLC7A6 and SLC3A2) or (SLC7A7 and SLC3A2)
   Evidence: PMID 11546643, 18195088

749. MAR05073
   methionine [cytosol] → methionine [extracellular]
   Genes: (SLC7A8 and SLC3A2) or SLC7A2 or SLC7A5 or SLC36A1 or SLC7A1 or SLC43A1 or SLC7A7 or SLC7A3 or SLC43A2
   Evidence: PMID 12930836, 16288981, 911815, 10049700, 10574970, 11389679, 11557028, 11564694, 12824232, 14574404 Closed in the default model.

750. MAR05324
   methionine [extracellular] + Na+ [extracellular] → methionine [cytosol] + Na+ [cytosol]
   Genes: SLC6A15 or SLC38A1 or SLC38A2 or SLC38A4 or SLC6A19 or SLC22A5 or SLC6A14
   Evidence: PMID 12845534 Closed in the default model.

751. MAR05461
   glycine [cytosol] + methionine [extracellular] ⇌ glycine [extracellular] + methionine [cytosol]
   Genes: SLC7A5
   Evidence: PMID 14770309, 14770310

752. MAR05076
   glycine [extracellular] → glycine [cytosol]
   Genes: (SLC7A8 and SLC3A2) or SLC7A2 or SLC7A5 or SLC36A1 or SLC7A10 or SLC7A1 or SLC43A1 or SLC7A7 or SLC6A18 or SLC7A3 or SLC43A2
   Evidence: PMID 12930836, 16288981, 911815, 10049700, 10574970, 11389679, 11557028, 11564694, 12824232, 14574404 Closed in the default model.

753. MAR05459
   glutamine [cytosol] + glycine [extracellular] ⇌ glutamine [extracellular] + glycine [cytosol]
   Genes: SLC7A5
   Evidence: PMID 14770309, 14770310

754. MAR05308
   glutamine [extracellular] + Na+ [extracellular] → glutamine [cytosol] + Na+ [cytosol]
   Genes: SLC6A15 or SLC1A5 or SLC38A1 or SLC38A2 or SLC38A4 or SLC6A19 or SLC6A14
   Evidence: PMID 12845534, 10823827, 11452978, 15632147 Closed in the default model.

755. MAR05078
   glutamine [cytosol] → glutamine [extracellular]
   Genes: (SLC7A8 and SLC3A2) or SLC7A2 or SLC7A5 or SLC36A1 or SLC7A1 or SLC43A1 or SLC7A7 or SLC7A3 or SLC43A2
   Evidence: PMID 12930836, 16288981, 911815, 10049700, 10574970, 11389679, 11557028, 11564694, 12824232, 14574404 Closed in the default model.

756. MAR05310
   glutamine [extracellular] + H+ [cytosol] + 2 Na+ [extracellular] → glutamine [cytosol] + H+ [extracellular] + 2 Na+ [cytosol]
   Genes: SLC38A5 or SLC38A3 Closed in the default model.

757. MAR05487
   glutamine [cytosol] + serine [extracellular] ⇌ glutamine [extracellular] + serine [cytosol]
   Genes: SLC7A5 or SLC7A10 or SLC3A2
   Evidence: PMID 14770309, 14770310

758. MAR05488
   glutamine [cytosol] + methionine [extracellular] ⇌ glutamine [extracellular] + methionine [cytosol]
   Genes: SLC7A5
   Evidence: PMID 14770309, 14770310

759. MAR05489
   glutamine [cytosol] + tryptophan [extracellular] ⇌ glutamine [extracellular] + tryptophan [cytosol]
   Genes: SLC7A5
   Evidence: PMID 14770309, 14770310

760. MAR05490
   glutamine [cytosol] + phenylalanine [extracellular] ⇌ glutamine [extracellular] + phenylalanine [cytosol]
   Genes: SLC7A5
   Evidence: PMID 14770309, 14770310

761. MAR05491
   glutamine [cytosol] + tyrosine [extracellular] ⇌ glutamine [extracellular] + tyrosine [cytosol]
   Genes: SLC7A5
   Evidence: PMID 14770309, 14770310

762. MAR05492
   cysteine [cytosol] + glutamine [extracellular] ⇌ cysteine [extracellular] + glutamine [cytosol]
   Genes: (SLC7A10 and SLC3A2) or (SLC7A5 and SLC3A2)
   Evidence: PMID 14770309, 14770310

763. MAR05084
   cysteine [extracellular] → cysteine [cytosol]
   Genes: (SLC7A8 and SLC3A2) or SLC7A2 or SLC7A5 or SLC36A1 or SLC7A10 or SLC7A1 or SLC43A1 or SLC7A7 or SLC7A3 or SLC43A2
   Evidence: PMID 12930836, 16288981, 911815, 10049700, 10574970, 11389679, 11557028, 11564694, 12824232, 14574404 Closed in the default model.

764. MAR05465
   cysteine [cytosol] + glycine [extracellular] ⇌ cysteine [extracellular] + glycine [cytosol]
   Genes: (SLC7A8 and SLC3A2) or SLC7A5
   Evidence: PMID 14770309, 14770310

765. MAR05504
   cysteine [cytosol] + serine [extracellular] ⇌ cysteine [extracellular] + serine [cytosol]
   Genes: SLC7A5
   Evidence: PMID 14770309, 14770310

766. MAR05515
   cysteine [cytosol] + methionine [extracellular] ⇌ cysteine [extracellular] + methionine [cytosol]
   Genes: SLC7A5
   Evidence: PMID 14770309, 14770310

767. MAR05525
   cysteine [cytosol] + tryptophan [extracellular] ⇌ cysteine [extracellular] + tryptophan [cytosol]
   Genes: SLC7A5
   Evidence: PMID 14770309, 14770310

768. MAR05534
   cysteine [cytosol] + phenylalanine [extracellular] ⇌ cysteine [extracellular] + phenylalanine [cytosol]
   Genes: SLC7A5 or ABCA1
   Evidence: PMID 14770309, 14770310

769. MAR05542
   cysteine [cytosol] + tyrosine [extracellular] ⇌ cysteine [extracellular] + tyrosine [cytosol]
   Genes: SLC7A5
   Evidence: PMID 14770309, 14770310

770. MAR05550
   cysteine [extracellular] + leucine [cytosol] → cysteine [cytosol] + leucine [extracellular]
   Genes: SLC7A9 and SLC3A1
   Evidence: PMID 14770309, 14770310 Closed in the default model.

771. MAR05551
   cysteine [cytosol] + proline [extracellular] ⇌ cysteine [extracellular] + proline [cytosol]
   Genes: SLC7A5
   Evidence: PMID 14770309, 14770310

772. MAR05552
   asparagine [cytosol] + cysteine [extracellular] ⇌ asparagine [extracellular] + cysteine [cytosol]
   Genes: SLC7A5
   Evidence: PMID 14770309, 14770310

773. MAR05088
   asparagine [extracellular] → asparagine [cytosol]
   Genes: (SLC7A8 and SLC3A2) or SLC7A2 or SLC7A5 or SLC36A1 or SLC7A1 or SLC43A1 or SLC7A7 or SLC7A3 or SLC43A2
   Evidence: PMID 12930836, 16288981, 911815, 10049700, 10574970, 11389679, 11557028, 11564694, 12824232, 14574404 Closed in the default model.

774. MAR05468
   asparagine [cytosol] + glycine [extracellular] ⇌ asparagine [extracellular] + glycine [cytosol]
   Genes: SLC7A5
   Evidence: PMID 14770309, 14770310

775. MAR05311
   asparagine [extracellular] + Na+ [extracellular] → asparagine [cytosol] + Na+ [cytosol]
   Genes: SLC6A15 or SLC38A1 or SLC38A2 or SLC38A4 or SLC6A14
   Evidence: PMID 12845534, 10823827, 11452978, 15632147 Closed in the default model.

776. MAR05495
   asparagine [cytosol] + glutamine [extracellular] ⇌ asparagine [extracellular] + glutamine [cytosol]
   Genes: SLC7A5
   Evidence: PMID 14770309, 14770310

777. MAR05313
   asparagine [extracellular] + H+ [cytosol] + 2 Na+ [extracellular] → asparagine [cytosol] + H+ [extracellular] + 2 Na+ [cytosol]
   Genes: SLC38A5 or SLC38A3 Closed in the default model.

778. MAR05507
   asparagine [cytosol] + serine [extracellular] ⇌ asparagine [extracellular] + serine [cytosol]
   Genes: SLC7A5
   Evidence: PMID 14770309, 14770310

779. MAR05518
   asparagine [cytosol] + methionine [extracellular] ⇌ asparagine [extracellular] + methionine [cytosol]
   Genes: SLC7A5
   Evidence: PMID 14770309, 14770310

780. MAR05528
   asparagine [cytosol] + tryptophan [extracellular] ⇌ asparagine [extracellular] + tryptophan [cytosol]
   Genes: SLC7A5 or ABCA1
   Evidence: PMID 14770309, 14770310

781. MAR05537
   asparagine [cytosol] + phenylalanine [extracellular] ⇌ asparagine [extracellular] + phenylalanine [cytosol]
   Genes: SLC7A5 or ABCA1
   Evidence: PMID 14770309, 14770310

782. MAR05545
   asparagine [cytosol] + tyrosine [extracellular] ⇌ asparagine [extracellular] + tyrosine [cytosol]
   Genes: SLC7A5
   Evidence: PMID 14770309, 14770310

783. MAR05558
   asparagine [cytosol] + leucine [extracellular] ⇌ asparagine [extracellular] + leucine [cytosol]
   Genes: SLC7A5
   Evidence: PMID 14770309, 14770310

784. MAR05563
   asparagine [cytosol] + proline [extracellular] ⇌ asparagine [extracellular] + proline [cytosol]
   Genes: SLC7A5
   Evidence: PMID 14770309, 14770310

785. MAR05568
   asparagine [cytosol] + valine [extracellular] ⇌ asparagine [extracellular] + valine [cytosol]
   Genes: SLC7A5
   Evidence: PMID 14770309, 14770310

786. MAR05569
   asparagine [cytosol] + threonine [extracellular] ⇌ asparagine [extracellular] + threonine [cytosol]
   Genes: SLC7A5
   Evidence: PMID 14770309, 14770310

787. MAR05570
   asparagine [cytosol] + homoserine [extracellular] ⇌ asparagine [extracellular] + homoserine [cytosol]
   Genes: SLC7A5
   Evidence: PMID 14770309, 14770310

788. MAR05571
   asparagine [cytosol] + isoleucine [extracellular] ⇌ asparagine [extracellular] + isoleucine [cytosol]
   Genes: SLC7A5
   Evidence: PMID 14770309, 14770310

789. MAR05752
   asparagine [extracellular] + glycine [cytosol] + Na+ [extracellular] → asparagine [cytosol] + glycine [extracellular] + Na+ [cytosol]
   Genes: SLC7A6
   Evidence: PMID 14770309, 14770310

790. MAR05597
   asparagine [cytosol] + glycine [extracellular] + Na+ [extracellular] → asparagine [extracellular] + glycine [cytosol] + Na+ [cytosol]
   Genes: SLC7A6 or SLC7A5
   Evidence: PMID 14770309, 14770310

791. MAR05754
   asparagine [extracellular] + glutamine [cytosol] + Na+ [extracellular] → asparagine [cytosol] + glutamine [extracellular] + Na+ [cytosol]
   Genes: SLC7A6 or SLC1A5
   Evidence: PMID 14770309, 14770310

792. MAR05627
   asparagine [cytosol] + glutamine [extracellular] + Na+ [extracellular] → asparagine [extracellular] + glutamine [cytosol] + Na+ [cytosol]
   Genes: SLC7A6 or SLC1A5
   Evidence: PMID 14770309, 14770310

793. MAR05755
   asparagine [extracellular] + Na+ [extracellular] + serine [cytosol] → asparagine [cytosol] + Na+ [cytosol] + serine [extracellular]
   Genes: SLC7A6 or SLC1A5
   Evidence: PMID 14770309, 14770310

794. MAR05642
   asparagine [cytosol] + Na+ [extracellular] + serine [extracellular] → asparagine [extracellular] + Na+ [cytosol] + serine [cytosol]
   Genes: SLC7A6 or SLC1A5
   Evidence: PMID 14770309, 14770310

795. MAR05756
   asparagine [extracellular] + methionine [cytosol] + Na+ [extracellular] → asparagine [cytosol] + methionine [extracellular] + Na+ [cytosol]
   Genes: SLC7A6
   Evidence: PMID 14770309, 14770310

796. MAR05657
   asparagine [cytosol] + methionine [extracellular] + Na+ [extracellular] → asparagine [extracellular] + methionine [cytosol] + Na+ [cytosol]
   Genes: SLC7A6 or SLC7A5
   Evidence: PMID 14770309, 14770310

797. MAR05757
   asparagine [extracellular] + Na+ [extracellular] + tryptophan [cytosol] → asparagine [cytosol] + Na+ [cytosol] + tryptophan [extracellular]
   Genes: SLC7A6
   Evidence: PMID 14770309, 14770310

798. MAR05672
   asparagine [cytosol] + Na+ [extracellular] + tryptophan [extracellular] → asparagine [extracellular] + Na+ [cytosol] + tryptophan [cytosol]
   Genes: SLC7A6 or SLC7A5
   Evidence: PMID 14770309, 14770310

799. MAR05758
   asparagine [extracellular] + Na+ [extracellular] + phenylalanine [cytosol] → asparagine [cytosol] + Na+ [cytosol] + phenylalanine [extracellular]
   Genes: SLC7A6
   Evidence: PMID 14770309, 14770310

800. MAR05687
   asparagine [cytosol] + Na+ [extracellular] + phenylalanine [extracellular] → asparagine [extracellular] + Na+ [cytosol] + phenylalanine [cytosol]
   Genes: SLC7A6
   Evidence: PMID 14770309, 14770310

801. MAR05759
   asparagine [extracellular] + Na+ [extracellular] + tyrosine [cytosol] → asparagine [cytosol] + Na+ [cytosol] + tyrosine [extracellular]
   Genes: SLC7A6
   Evidence: PMID 14770309, 14770310

802. MAR05702
   asparagine [cytosol] + Na+ [extracellular] + tyrosine [extracellular] → asparagine [extracellular] + Na+ [cytosol] + tyrosine [cytosol]
   Genes: SLC7A6
   Evidence: PMID 14770309, 14770310

803. MAR05760
   asparagine [extracellular] + cysteine [cytosol] + Na+ [extracellular] → asparagine [cytosol] + cysteine [extracellular] + Na+ [cytosol]
   Genes: SLC7A6 or SLC1A5
   Evidence: PMID 14770309, 14770310

804. MAR05717
   asparagine [cytosol] + cysteine [extracellular] + Na+ [extracellular] → asparagine [extracellular] + cysteine [cytosol] + Na+ [cytosol]
   Genes: SLC7A6 or SLC1A5 or SLC1A4
   Evidence: PMID 14770309, 14770310 Closed in the default model.

805. MAR05761
   asparagine [extracellular] + leucine [cytosol] + Na+ [extracellular] → asparagine [cytosol] + leucine [extracellular] + Na+ [cytosol]
   Genes: SLC7A6
   Evidence: PMID 14770309, 14770310

806. MAR05732
   asparagine [cytosol] + leucine [extracellular] + Na+ [extracellular] → asparagine [extracellular] + leucine [cytosol] + Na+ [cytosol]
   Genes: SLC7A6
   Evidence: PMID 14770309, 14770310

807. MAR05762
   asparagine [extracellular] + Na+ [extracellular] + proline [cytosol] → asparagine [cytosol] + Na+ [cytosol] + proline [extracellular]
   Genes: SLC7A6
   Evidence: PMID 14770309, 14770310

808. MAR05747
   asparagine [cytosol] + Na+ [extracellular] + proline [extracellular] → asparagine [extracellular] + Na+ [cytosol] + proline [cytosol]
   Genes: SLC7A6
   Evidence: PMID 14770309, 14770310

809. MAR05763
   asparagine [extracellular] + Na+ [extracellular] + valine [cytosol] → asparagine [cytosol] + Na+ [cytosol] + valine [extracellular]
   Genes: SLC7A6
   Evidence: PMID 14770309, 14770310

810. MAR05778
   asparagine [cytosol] + Na+ [extracellular] + valine [extracellular] → asparagine [extracellular] + Na+ [cytosol] + valine [cytosol]
   Genes: SLC7A6
   Evidence: PMID 14770309, 14770310

811. MAR05764
   asparagine [extracellular] + Na+ [extracellular] + threonine [cytosol] → asparagine [cytosol] + Na+ [cytosol] + threonine [extracellular]
   Genes: SLC7A6 or SLC1A5
   Evidence: PMID 14770309, 14770310

812. MAR05793
   asparagine [cytosol] + Na+ [extracellular] + threonine [extracellular] → asparagine [extracellular] + Na+ [cytosol] + threonine [cytosol]
   Genes: SLC7A6 or SLC1A5
   Evidence: PMID 14770309, 14770310

813. MAR05765
   asparagine [extracellular] + homoserine [cytosol] + Na+ [extracellular] → asparagine [cytosol] + homoserine [extracellular] + Na+ [cytosol]
   Genes: SLC7A6
   Evidence: PMID 14770309, 14770310

814. MAR05808
   asparagine [cytosol] + homoserine [extracellular] + Na+ [extracellular] → asparagine [extracellular] + homoserine [cytosol] + Na+ [cytosol]
   Genes: SLC7A6
   Evidence: PMID 14770309, 14770310

815. MAR05766
   asparagine [extracellular] + isoleucine [cytosol] + Na+ [extracellular] → asparagine [cytosol] + isoleucine [extracellular] + Na+ [cytosol]
   Genes: SLC7A6
   Evidence: PMID 14770309, 14770310

816. MAR05823
   asparagine [cytosol] + isoleucine [extracellular] + Na+ [extracellular] → asparagine [extracellular] + isoleucine [cytosol] + Na+ [cytosol]
   Genes: SLC7A6
   Evidence: PMID 14770309, 14770310

817. MAR05882
   asparagine [extracellular] + lysine [cytosol] + Na+ [extracellular] → asparagine [cytosol] + lysine [extracellular] + Na+ [cytosol]
   Genes: SLC7A6
   Evidence: PMID 14770309, 14770310

818. MAR05918
   asparagine [cytosol] + lysine [extracellular] → asparagine [extracellular] + lysine [cytosol]
   Genes: SLC7A9 and SLC7A6 and SLC3A1
   Evidence: PMID 14770309, 14770310

819. MAR05884
   asparagine [extracellular] + Na+ [extracellular] + ornithine [cytosol] → asparagine [cytosol] + Na+ [cytosol] + ornithine [extracellular]
   Genes: SLC7A6
   Evidence: PMID 14770309, 14770310

820. MAR05950
   asparagine [cytosol] + ornithine [extracellular] → asparagine [extracellular] + ornithine [cytosol]
   Genes: SLC7A9 and SLC7A6 and SLC3A1
   Evidence: PMID 14770309, 14770310

821. MAR05885
   asparagine [extracellular] + histidine [cytosol] + Na+ [extracellular] → asparagine [cytosol] + histidine [extracellular] + Na+ [cytosol]
   Genes: SLC7A6
   Evidence: PMID 14770309, 14770310

822. MAR05966
   asparagine [cytosol] + histidine [extracellular] → asparagine [extracellular] + histidine [cytosol]
   Genes: SLC7A9 and SLC7A6 and SLC3A1
   Evidence: PMID 14770309, 14770310

823. MAR05886
   asparagine [extracellular] + citrulline [cytosol] + Na+ [extracellular] → asparagine [cytosol] + citrulline [extracellular] + Na+ [cytosol]
   Genes: SLC7A6
   Evidence: PMID 14770309, 14770310

824. MAR05982
   asparagine [cytosol] + citrulline [extracellular] → asparagine [extracellular] + citrulline [cytosol]
   Genes: SLC7A9 and SLC7A6 and SLC3A1
   Evidence: PMID 14770309, 14770310

825. MAR06382
   asparagine [extracellular] + H+ [cytosol] + Na+ [extracellular] → asparagine [cytosol] + H+ [extracellular] + Na+ [cytosol]
   Genes: SLC38A5 or SLC38A1 or SLC38A2 or SLC38A4 or SLC6A14
   Evidence: PMID 12845534 Closed in the default model.

826. MAR05096
   asparagine [cytosol] → asparagine [mitochondria]
   Evidence: PMID 11452978 Closed in the default model.

827. Transport of L-Asparagine by Atb0 Transporter
   asparagine [extracellular] + chloride [extracellular] + 2 Na+ [extracellular] → asparagine [cytosol] + chloride [cytosol] + 2 Na+ [cytosol]
   Genes: SLC6A14
   Evidence: PMID 18195088 Closed in the default model.

828. Asparagine Transport by B0At3
   asparagine [extracellular] + chloride [extracellular] + Na+ [extracellular] → asparagine [cytosol] + chloride [cytosol] + Na+ [cytosol]
   Genes: CLTRN and SLC6A18 Closed in the default model.

829. MAR04849
   citrulline [cytosol] → citrulline [extracellular]
   Genes: SLC7A2
   Evidence: PMID 14770310, 11004451, 15465786, 16082501, 17466261, 7718542, 10049700, 10072483, 10391915, 10574970, 11311135, 11389679, 11557028, 11564694, 11742812, 11827462, 12117417, 12824232, 14574404, 7690540, 9751058, 9759917, 12883891, 16288981, 1904693, 4424190, 6432599, 9868191 Closed in the default model.

830. MAR04995
   citrulline [extracellular] + H+ [extracellular] + ornithine [cytosol] → citrulline [cytosol] + H+ [cytosol] + ornithine [extracellular]
   Evidence: PMID 14770309, 14770310 Closed in the default model.

831. MAR05581
   citrulline [cytosol] + lysine [extracellular] ⇌ citrulline [extracellular] + lysine [cytosol]
   Genes: SLC7A6 or SLC7A5
   Evidence: PMID 14770309, 14770310

832. MAR05586
   citrulline [cytosol] + histidine [extracellular] ⇌ citrulline [extracellular] + histidine [cytosol]
   Genes: SLC7A6 or SLC7A5
   Evidence: PMID 14770309, 14770310

833. MAR05971
   citrulline [extracellular] + glycine [cytosol] → citrulline [cytosol] + glycine [extracellular]
   Genes: SLC7A9 and SLC7A6 and SLC3A1
   Evidence: PMID 14770309, 14770310

834. MAR05831
   citrulline [cytosol] + glycine [extracellular] + Na+ [extracellular] → citrulline [extracellular] + glycine [cytosol] + Na+ [cytosol]
   Genes: SLC7A6
   Evidence: PMID 14770309, 14770310

835. MAR05973
   citrulline [extracellular] + glutamine [cytosol] → citrulline [cytosol] + glutamine [extracellular]
   Genes: SLC7A9 and SLC7A6 and SLC3A1
   Evidence: PMID 14770309, 14770310

836. MAR05841
   citrulline [cytosol] + glutamine [extracellular] + Na+ [extracellular] → citrulline [extracellular] + glutamine [cytosol] + Na+ [cytosol]
   Genes: SLC7A6
   Evidence: PMID 14770309, 14770310

837. MAR05974
   citrulline [extracellular] + serine [cytosol] → citrulline [cytosol] + serine [extracellular]
   Genes: SLC7A9 and SLC7A6 and SLC3A1
   Evidence: PMID 14770309, 14770310

838. MAR05846
   citrulline [cytosol] + Na+ [extracellular] + serine [extracellular] → citrulline [extracellular] + Na+ [cytosol] + serine [cytosol]
   Genes: SLC7A6
   Evidence: PMID 14770309, 14770310

839. MAR05975
   citrulline [extracellular] + methionine [cytosol] → citrulline [cytosol] + methionine [extracellular]
   Genes: SLC7A9 and SLC7A6 and SLC3A1
   Evidence: PMID 14770309, 14770310

840. MAR05851
   citrulline [cytosol] + methionine [extracellular] + Na+ [extracellular] → citrulline [extracellular] + methionine [cytosol] + Na+ [cytosol]
   Genes: SLC7A6
   Evidence: PMID 14770309, 14770310

841. MAR05976
   citrulline [extracellular] + tryptophan [cytosol] → citrulline [cytosol] + tryptophan [extracellular]
   Genes: SLC7A9 and SLC7A6 and SLC3A1
   Evidence: PMID 14770309, 14770310

842. MAR05856
   citrulline [cytosol] + Na+ [extracellular] + tryptophan [extracellular] → citrulline [extracellular] + Na+ [cytosol] + tryptophan [cytosol]
   Genes: SLC7A6
   Evidence: PMID 14770309, 14770310

843. MAR05977
   citrulline [extracellular] + phenylalanine [cytosol] → citrulline [cytosol] + phenylalanine [extracellular]
   Genes: SLC7A9 and SLC7A6 and SLC3A1
   Evidence: PMID 14770309, 14770310

844. MAR05861
   citrulline [cytosol] + Na+ [extracellular] + phenylalanine [extracellular] → citrulline [extracellular] + Na+ [cytosol] + phenylalanine [cytosol]
   Genes: SLC7A6
   Evidence: PMID 14770309, 14770310

845. MAR05978
   citrulline [extracellular] + tyrosine [cytosol] → citrulline [cytosol] + tyrosine [extracellular]
   Genes: SLC7A9 and SLC7A6 and SLC3A1
   Evidence: PMID 14770309, 14770310

846. MAR05866
   citrulline [cytosol] + Na+ [extracellular] + tyrosine [extracellular] → citrulline [extracellular] + Na+ [cytosol] + tyrosine [cytosol]
   Genes: SLC7A6
   Evidence: PMID 14770309, 14770310

847. MAR05979
   citrulline [extracellular] + cysteine [cytosol] → citrulline [cytosol] + cysteine [extracellular]
   Genes: SLC7A9 and SLC7A6 and SLC3A1
   Evidence: PMID 14770309, 14770310

848. MAR05871
   citrulline [cytosol] + cysteine [extracellular] + Na+ [extracellular] → citrulline [extracellular] + cysteine [cytosol] + Na+ [cytosol]
   Genes: SLC7A6
   Evidence: PMID 14770309, 14770310

849. MAR05980
   citrulline [extracellular] + leucine [cytosol] → citrulline [cytosol] + leucine [extracellular]
   Genes: SLC7A9 and SLC7A6 and SLC3A1
   Evidence: PMID 14770309, 14770310

850. MAR05876
   citrulline [cytosol] + leucine [extracellular] + Na+ [extracellular] → citrulline [extracellular] + leucine [cytosol] + Na+ [cytosol]
   Genes: SLC7A6
   Evidence: PMID 14770309, 14770310

851. MAR05981
   citrulline [extracellular] + proline [cytosol] → citrulline [cytosol] + proline [extracellular]
   Genes: SLC7A9 and SLC7A6 and SLC3A1
   Evidence: PMID 14770309, 14770310

852. MAR05881
   citrulline [cytosol] + Na+ [extracellular] + proline [extracellular] → citrulline [extracellular] + Na+ [cytosol] + proline [cytosol]
   Genes: SLC7A6
   Evidence: PMID 14770309, 14770310

853. MAR05983
   citrulline [extracellular] + valine [cytosol] → citrulline [cytosol] + valine [extracellular]
   Genes: SLC7A9 and SLC7A6 and SLC3A1
   Evidence: PMID 14770309, 14770310

Subsystem: Transport reactions